One subsystem of AGORA2 Escherichia coli KTE19, a genome-scale metabolic model of Escherichia coli KTE19, version 2.01: 1139 reactions (part 1 of 6).

- 1,5-Diaminopentane [extracellular space] <=> 1,5-Diaminopentane [periplasm]. 1,5-Diaminopentane diffusion extracellular to periplasm, no gene assigned.
- 1,5-Diaminopentane [cytosol] + H+ [periplasm] + L-lysine [periplasm] <=> 1,5-Diaminopentane [periplasm] + H+ [cytosol] + L-lysine [cytosol]. Lysine/Cadaverine antiporter, periplasmatic, no gene assigned.
- H+ [periplasm] + L-lysine [periplasm] <=> H+ [cytosol] + L-lysine [cytosol]. L-lysine reversible transport via proton symport, periplasmatic, no gene assigned.
- H+ [periplasm] + L-lysine [cytosol] => H+ [cytosol] + L-lysine [periplasm]. L-lysine transport out via proton antiport (cytoplasm to extracellular), periplasmatic, no gene assigned.
- L-lysine [extracellular space] <=> L-lysine [periplasm]. L-lysine diffusion extracellular to periplasm, no gene assigned.
- 1,5-Diaminopentane [cytosol] => 1,5-Diaminopentane [periplasm]. 1,5-Diaminopentane (cadaverine) export, periplasmatic, no gene assigned.
- 1-hydroxy S-ibuprofen-glucuronide [extracellular space] <=> 1-hydroxy S-ibuprofen-glucuronide [periplasm]. 1-hydroxy S-ibuprofen-glucuronide diffusion extracellular to periplasm, no gene assigned.
- 1-hydroxy S-ibuprofen-glucuronide [periplasm] + H+ [periplasm] => 1-hydroxy S-ibuprofen-glucuronide [cytosol] + H+ [cytosol]. Glucuronate transport in via proton symport (in),1-hydroxy S-ibuprofen-glucuronide, periplasmatic, no gene assigned.
- 1-hydroxy S-ibuprofen [cytosol] => 1-hydroxy S-ibuprofen [periplasm]. beta-glucuronidase reaction product export,1-hydroxy S-ibuprofen, periplasmatic, no gene assigned.
- 1-hydroxy S-ibuprofen [extracellular space] <=> 1-hydroxy S-ibuprofen [periplasm]. 1-hydroxy S-ibuprofen diffusion extracellular to periplasm, no gene assigned.
- 1-OH-midazolam-glucuronide [extracellular space] <=> 1-OH-midazolam-glucuronide [periplasm]. 1-OH-midazolam-glucuronide diffusion extracellular to periplasm, no gene assigned.
- 1-OH-midazolam-glucuronide [periplasm] + H+ [periplasm] => 1-OH-midazolam-glucuronide [cytosol] + H+ [cytosol]. Glucuronate transport in via proton symport 1-OH-midazolam-glucuronide, periplasmatic, no gene assigned.
- 1-OH-midazolam [cytosol] => 1-OH-midazolam [periplasm]. beta-glucuronidase reaction product export 1-OH-midazolam, periplasmatic, no gene assigned.
- 1-OH-midazolam [extracellular space] <=> 1-OH-midazolam [periplasm]. 1-OH-midazolam diffusion extracellular to periplasm, no gene assigned.
- 2-Dehydro-3-deoxy-D-gluconate [extracellular space] <=> 2-Dehydro-3-deoxy-D-gluconate [periplasm]. 2-Dehydro-3-deoxy-D-gluconate diffusion extracellular to periplasm, no gene assigned.
- 2-Dehydro-3-deoxy-D-gluconate [periplasm] + H+ [periplasm] <=> 2-Dehydro-3-deoxy-D-gluconate [cytosol] + H+ [cytosol]. 2-dehydro-3-deoxy-D-gluconate transport via proton symport, reversible, periplasmatic, no gene assigned.
- 2-Demethylmenaquinone 8 [extracellular space] <=> 2-Demethylmenaquinone 8 [periplasm]. 2-Demethylmenaquinone 8 diffusion extracellular to periplasm, no gene assigned.
- 2-Demethylmenaquinone 8 [periplasm] + ATP [cytosol] + H2O [cytosol] => 2-Demethylmenaquinone 8 [cytosol] + ADP [cytosol] + H+ [cytosol] + phosphate [cytosol]. 2-Demethylmenaquinone 8 uptake via ABC transporter, periplasmatic, no gene assigned.
- 2-hydroxy-atorvastatin-acyl-glucuronide [extracellular space] <=> 2-hydroxy-atorvastatin-acyl-glucuronide [periplasm]. 2-hydroxy-atorvastatin-acyl-glucuronide diffusion extracellular to periplasm, no gene assigned.
- 2-hydroxy-atorvastatin-acyl-glucuronide [periplasm] + H+ [periplasm] => 2-hydroxy-atorvastatin-acyl-glucuronide [cytosol] + H+ [cytosol]. Glucuronate transport in via proton symport 2-hydroxy-atorvastatin-acyl-glucuronide, periplasmatic, no gene assigned.
- 2-hydroxy-atorvastatin-acid / ortho-hydroxy-atorvastatin acid [cytosol] => 2-hydroxy-atorvastatin-acid / ortho-hydroxy-atorvastatin acid [periplasm]. beta-glucuronidase reaction product export 2-hydroxy-atorvastatin-acid / ortho-hydroxy-atorvastatin acid, periplasmatic, no gene assigned.
- 2-hydroxy-atorvastatin-acid / ortho-hydroxy-atorvastatin acid [extracellular space] <=> 2-hydroxy-atorvastatin-acid / ortho-hydroxy-atorvastatin acid [periplasm]. 2-hydroxy-atorvastatin-acid / ortho-hydroxy-atorvastatin acid diffusion extracellular to periplasm, no gene assigned.
- 2-hydroxy-atorvastatin-lactone-glucuronide [extracellular space] <=> 2-hydroxy-atorvastatin-lactone-glucuronide [periplasm]. 2-hydroxy-atorvastatin-lactone-glucuronide diffusion extracellular to periplasm, no gene assigned.
- 2-hydroxy-atorvastatin-lactone-glucuronide [periplasm] + H+ [periplasm] => 2-hydroxy-atorvastatin-lactone-glucuronide [cytosol] + H+ [cytosol]. Glucuronate transport in via proton symport 2-hydroxy-atorvastatin-lactone-glucuronide, periplasmatic, no gene assigned.
- 2-hydroxy-atorvastatin-lactone / ortho-hydroxy-atorvastatin lactone [cytosol] => 2-hydroxy-atorvastatin-lactone / ortho-hydroxy-atorvastatin lactone [periplasm]. beta-glucuronidase reaction product export 2-hydroxy-atorvastatin-lactone / ortho-hydroxy-atorvastatin lactone, periplasmatic, no gene assigned.
- 2-hydroxy-atorvastatin-lactone / ortho-hydroxy-atorvastatin lactone [extracellular space] <=> 2-hydroxy-atorvastatin-lactone / ortho-hydroxy-atorvastatin lactone [periplasm]. 2-hydroxy-atorvastatin-lactone / ortho-hydroxy-atorvastatin lactone diffusion extracellular to periplasm, no gene assigned.
- 2-hydroxy S-ibuprofen-glucuronide [extracellular space] <=> 2-hydroxy S-ibuprofen-glucuronide [periplasm]. 2-hydroxy S-ibuprofen-glucuronide diffusion extracellular to periplasm, no gene assigned.
- 2-hydroxy S-ibuprofen-glucuronide [periplasm] + H+ [periplasm] => 2-hydroxy S-ibuprofen-glucuronide [cytosol] + H+ [cytosol]. Glucuronate transport in via proton symport (in),2-hydroxy S-ibuprofen-glucuronide, periplasmatic, no gene assigned.
- 2-hydroxy-S-ibuprofen [cytosol] => 2-hydroxy-S-ibuprofen [periplasm]. beta-glucuronidase reaction product export,2-hydroxy-S-ibuprofen, periplasmatic, no gene assigned.
- 2-hydroxy-S-ibuprofen [extracellular space] <=> 2-hydroxy-S-ibuprofen [periplasm]. 2-hydroxy-S-ibuprofen diffusion extracellular to periplasm, no gene assigned.
- 2-Hydroxyphenylacetate [extracellular space] <=> 2-Hydroxyphenylacetate [periplasm]. 2-Hydroxyphenylacetate diffusion extracellular to periplasm, no gene assigned.
- 2-Hydroxyphenylacetate [periplasm] + H+ [periplasm] <=> 2-Hydroxyphenylacetate [cytosol] + H+ [cytosol]. 2-Hydroxyphenylacetate transport in via proton symport reversible, periplasmatic, no gene assigned.
- 2-Oxobutanoate [extracellular space] <=> 2-Oxobutanoate [periplasm]. 2-Oxobutanoate diffusion extracellular to periplasm, no gene assigned.
- 2-Oxobutanoate [periplasm] + H+ [periplasm] <=> 2-Oxobutanoate [cytosol] + H+ [cytosol]. 2-Oxobutanoate transport via proton symport, reversible, periplasmatic, no gene assigned.
- 2-Hydroxy Carbamazepine Glucuronide [extracellular space] <=> 2-Hydroxy Carbamazepine Glucuronide [periplasm]. 2-Hydroxy Carbamazepine Glucuronide diffusion extracellular to periplasm, no gene assigned.
- 2-Hydroxy Carbamazepine Glucuronide [periplasm] + H+ [periplasm] => 2-Hydroxy Carbamazepine Glucuronide [cytosol] + H+ [cytosol]. Glucuronate transport in via proton symport 2-Hydroxy Carbamazepine Glucuronide, periplasmatic, no gene assigned.
- 2-Hydroxycarbamazepine [cytosol] => 2-Hydroxycarbamazepine [periplasm]. beta-glucuronidase reaction product export 2-Hydroxycarbamazepine, periplasmatic, no gene assigned.
- 2-Hydroxycarbamazepine [extracellular space] <=> 2-Hydroxycarbamazepine [periplasm]. 2-Hydroxycarbamazepine diffusion extracellular to periplasm, no gene assigned.
- 2-Hydroxymetronidazole Glucuronide [extracellular space] <=> 2-Hydroxymetronidazole Glucuronide [periplasm]. 2-Hydroxymetronidazole Glucuronide diffusion extracellular to periplasm, no gene assigned.
- 2-Hydroxymetronidazole Glucuronide [periplasm] + H+ [periplasm] => 2-Hydroxymetronidazole Glucuronide [cytosol] + H+ [cytosol]. Glucuronate transport in via proton symport 2-Hydroxymetronidazole Glucuronide, periplasmatic, no gene assigned.
- 2-Hydroxymetronidazole [cytosol] => 2-Hydroxymetronidazole [periplasm]. beta-glucuronidase reaction product export 2-Hydroxymetronidazole, periplasmatic, no gene assigned.
- 2-Hydroxymetronidazole [extracellular space] <=> 2-Hydroxymetronidazole [periplasm]. 2-Hydroxymetronidazole diffusion extracellular to periplasm, no gene assigned.
- L-dopa [extracellular space] <=> L-dopa [periplasm]. L-dopa diffusion extracellular to periplasm, no gene assigned.
- L-dopa [periplasm] + Dopamine [cytosol] <=> L-dopa [cytosol] + Dopamine [periplasm]. L-Dopa/Dopamine antiport, periplasmatic, no gene assigned.
- Dopamine [extracellular space] <=> Dopamine [periplasm]. Dopamine diffusion extracellular to periplasm, no gene assigned.
- 3-hydroxy S-ibuprofen-glucuronide [extracellular space] <=> 3-hydroxy S-ibuprofen-glucuronide [periplasm]. 3-hydroxy S-ibuprofen-glucuronide diffusion extracellular to periplasm, no gene assigned.
- 3-hydroxy S-ibuprofen-glucuronide [periplasm] + H+ [periplasm] => 3-hydroxy S-ibuprofen-glucuronide [cytosol] + H+ [cytosol]. Glucuronate transport in via proton symport (in),3-hydroxy S-ibuprofen-glucuronide, periplasmatic, no gene assigned.
- 3-hydroxy S-ibuprofen [cytosol] => 3-hydroxy S-ibuprofen [periplasm]. beta-glucuronidase reaction product export,3-hydroxy S-ibuprofen, periplasmatic, no gene assigned.
- 3-hydroxy S-ibuprofen [extracellular space] <=> 3-hydroxy S-ibuprofen [periplasm]. 3-hydroxy S-ibuprofen diffusion extracellular to periplasm, no gene assigned.
- 3-methoxy-acetaminophen [cytosol] => 3-methoxy-acetaminophen [periplasm]. beta-glucuronidase reaction product export 3-methoxy-acetaminophen, periplasmatic, no gene assigned.
- 3-methoxy-acetaminophen [extracellular space] <=> 3-methoxy-acetaminophen [periplasm]. 3-methoxy-acetaminophen diffusion extracellular to periplasm, no gene assigned.
- 3-Hydroxy Carbamazepine Glucuronide [extracellular space] <=> 3-Hydroxy Carbamazepine Glucuronide [periplasm]. 3-Hydroxy Carbamazepine Glucuronide diffusion extracellular to periplasm, no gene assigned.
- 3-Hydroxy Carbamazepine Glucuronide [periplasm] + H+ [periplasm] => 3-Hydroxy Carbamazepine Glucuronide [cytosol] + H+ [cytosol]. Glucuronate transport in via proton symport 3-Hydroxy Carbamazepine Glucuronide, periplasmatic, no gene assigned.
- 3-Hydroxycarbamazepine [cytosol] => 3-Hydroxycarbamazepine [periplasm]. beta-glucuronidase reaction product export 3-Hydroxycarbamazepine, periplasmatic, no gene assigned.
- 3-Hydroxycarbamazepine [extracellular space] <=> 3-Hydroxycarbamazepine [periplasm]. 3-Hydroxycarbamazepine diffusion extracellular to periplasm, no gene assigned.
- 3-Hydroxydesloratadine Glucuronide [extracellular space] <=> 3-Hydroxydesloratadine Glucuronide [periplasm]. 3-Hydroxydesloratadine Glucuronide diffusion extracellular to periplasm, no gene assigned.
- 3-Hydroxydesloratadine Glucuronide [periplasm] + H+ [periplasm] => 3-Hydroxydesloratadine Glucuronide [cytosol] + H+ [cytosol]. Glucuronate transport in via proton symport 3-Hydroxydesloratadine Glucuronide, periplasmatic, no gene assigned.
- 3-Hydroxydesloratadine [cytosol] => 3-Hydroxydesloratadine [periplasm]. beta-glucuronidase reaction product export 3-Hydroxydesloratadine, periplasmatic, no gene assigned.
- 3-Hydroxydesloratadine [extracellular space] <=> 3-Hydroxydesloratadine [periplasm]. 3-Hydroxydesloratadine diffusion extracellular to periplasm, no gene assigned.
- 3-Hydroxy N-Desethylamiodarone Glucuronide (3-Hydroxy_MDEA_Glc) (M15) [extracellular space] <=> 3-Hydroxy N-Desethylamiodarone Glucuronide (3-Hydroxy_MDEA_Glc) (M15) [periplasm]. 3-Hydroxy N-Desethylamiodarone Glucuronide (3-Hydroxy_MDEA_Glc) (M15) diffusion extracellular to periplasm, no gene assigned.
- 3-Hydroxy N-Desethylamiodarone Glucuronide (3-Hydroxy_MDEA_Glc) (M15) [periplasm] + H+ [periplasm] => 3-Hydroxy N-Desethylamiodarone Glucuronide (3-Hydroxy_MDEA_Glc) (M15) [cytosol] + H+ [cytosol]. Glucuronate transport in via proton symport 3-Hydroxy N-Desethylamiodarone Glucuronide (3-Hydroxy_MDEA_Glc) (M15), periplasmatic, no gene assigned.
- 3-Hydroxy N-Desethylamiodarone (3-Hydroxy_MDEA) (M8) [cytosol] => 3-Hydroxy N-Desethylamiodarone (3-Hydroxy_MDEA) (M8) [periplasm]. beta-glucuronidase reaction product export 3-Hydroxy N-Desethylamiodarone (3-Hydroxy_MDEA) (M8), periplasmatic, no gene assigned.
- 3-Hydroxy N-Desethylamiodarone (3-Hydroxy_MDEA) (M8) [extracellular space] <=> 3-Hydroxy N-Desethylamiodarone (3-Hydroxy_MDEA) (M8) [periplasm]. 3-Hydroxy N-Desethylamiodarone (3-Hydroxy_MDEA) (M8) diffusion extracellular to periplasm, no gene assigned.
- 3-Hydroxymorphinan O-Glucuronide [extracellular space] <=> 3-Hydroxymorphinan O-Glucuronide [periplasm]. 3-Hydroxymorphinan O-Glucuronide diffusion extracellular to periplasm, no gene assigned.
- 3-Hydroxymorphinan O-Glucuronide [periplasm] + H+ [periplasm] => 3-Hydroxymorphinan O-Glucuronide [cytosol] + H+ [cytosol]. Glucuronate transport in via proton symport 3-Hydroxymorphinan O-Glucuronide, periplasmatic, no gene assigned.
- 3-Hydroxymorphinan [cytosol] => 3-Hydroxymorphinan [periplasm]. beta-glucuronidase reaction product export 3-Hydroxymorphinan, periplasmatic, no gene assigned.
- 3-Hydroxymorphinan [extracellular space] <=> 3-Hydroxymorphinan [periplasm]. 3-Hydroxymorphinan diffusion extracellular to periplasm, no gene assigned.
- 4-Aminobutanoate [extracellular space] <=> 4-Aminobutanoate [periplasm]. 4-Aminobutanoate diffusion extracellular to periplasm, no gene assigned.
- 4-Aminobutanoate [periplasm] + H+ [periplasm] => 4-Aminobutanoate [cytosol] + H+ [cytosol]. 4-aminobutyrate reversible transport in via proton symport, irreversible, periplasmatic, no gene assigned.
- 4-Aminobutanoate [cytosol] + L-glutamate [periplasm] <=> 4-Aminobutanoate [periplasm] + L-glutamate [cytosol]. 4-aminobutyrate/glutamate antiport, periplasmatic, no gene assigned.
- 4-Aminobenzoate [extracellular space] <=> 4-Aminobenzoate [periplasm]. 4-Aminobenzoate diffusion extracellular to periplasm, no gene assigned.
- 4-Aminobenzoate [periplasm] + H+ [periplasm] => 4-Aminobenzoate [cytosol] + H+ [cytosol]. 4-aminobenzoic acid transport via proton symport, periplasmatic, no gene assigned.
- 4-Dehydroxytempol 1-O-Glucuronide [extracellular space] <=> 4-Dehydroxytempol 1-O-Glucuronide [periplasm]. 4-Dehydroxytempol 1-O-Glucuronide diffusion extracellular to periplasm, no gene assigned.
- 4-Dehydroxytempol 1-O-Glucuronide [periplasm] + H+ [periplasm] => 4-Dehydroxytempol 1-O-Glucuronide [cytosol] + H+ [cytosol]. Glucuronate transport in via proton symport 4-Dehydroxytempol 1-O-Glucuronide, periplasmatic, no gene assigned.
- 4-Dehydroxytempol [cytosol] => 4-Dehydroxytempol [periplasm]. beta-glucuronidase reaction product export 4-Dehydroxytempol, periplasmatic, no gene assigned.
- 4-Dehydroxytempol [extracellular space] <=> 4-Dehydroxytempol [periplasm]. 4-Dehydroxytempol diffusion extracellular to periplasm, no gene assigned.
- 4-OH-midazolam-glucuronide [extracellular space] <=> 4-OH-midazolam-glucuronide [periplasm]. 4-OH-midazolam-glucuronide diffusion extracellular to periplasm, no gene assigned.
- 4-OH-midazolam-glucuronide [periplasm] + H+ [periplasm] => 4-OH-midazolam-glucuronide [cytosol] + H+ [cytosol]. Glucuronate transport in via proton symport 4-OH-midazolam-glucuronide, periplasmatic, no gene assigned.
- 4-OH-midazolam [cytosol] => 4-OH-midazolam [periplasm]. beta-glucuronidase reaction product export 4-OH-midazolam, periplasmatic, no gene assigned.
- 4-OH-midazolam [extracellular space] <=> 4-OH-midazolam [periplasm]. 4-OH-midazolam diffusion extracellular to periplasm, no gene assigned.
- 4-Hydroxydiclofenac Glucuronide [extracellular space] <=> 4-Hydroxydiclofenac Glucuronide [periplasm]. 4-Hydroxydiclofenac Glucuronide diffusion extracellular to periplasm, no gene assigned.
- 4-Hydroxydiclofenac Glucuronide [periplasm] + H+ [periplasm] => 4-Hydroxydiclofenac Glucuronide [cytosol] + H+ [cytosol]. Glucuronate transport in via proton symport 4-Hydroxydiclofenac Glucuronide, periplasmatic, no gene assigned.
- 4-Hydroxydiclofenac [cytosol] => 4-Hydroxydiclofenac [periplasm]. beta-glucuronidase reaction product export 4-Hydroxydiclofenac, periplasmatic, no gene assigned.
- 4-Hydroxydiclofenac [extracellular space] <=> 4-Hydroxydiclofenac [periplasm]. 4-Hydroxydiclofenac diffusion extracellular to periplasm, no gene assigned.
- 4-Hydroxybenzyl Ketoprofen Glucuronide [extracellular space] <=> 4-Hydroxybenzyl Ketoprofen Glucuronide [periplasm]. 4-Hydroxybenzyl Ketoprofen Glucuronide diffusion extracellular to periplasm, no gene assigned.
- 4-Hydroxybenzyl Ketoprofen Glucuronide [periplasm] + H+ [periplasm] => 4-Hydroxybenzyl Ketoprofen Glucuronide [cytosol] + H+ [cytosol]. Glucuronate transport in via proton symport 4-Hydroxybenzyl Ketoprofen Glucuronide, periplasmatic, no gene assigned.
- 4-Hydroxybenzyl Ketoprofen [cytosol] => 4-Hydroxybenzyl Ketoprofen [periplasm]. beta-glucuronidase reaction product export 4-Hydroxybenzyl Ketoprofen, periplasmatic, no gene assigned.
- 4-Hydroxybenzyl Ketoprofen [extracellular space] <=> 4-Hydroxybenzyl Ketoprofen [periplasm]. 4-Hydroxybenzyl Ketoprofen diffusion extracellular to periplasm, no gene assigned.
- 4-Hydroxy Levamisole Glucuronide [extracellular space] <=> 4-Hydroxy Levamisole Glucuronide [periplasm]. 4-Hydroxy Levamisole Glucuronide diffusion extracellular to periplasm, no gene assigned.
- 4-Hydroxy Levamisole Glucuronide [periplasm] + H+ [periplasm] => 4-Hydroxy Levamisole Glucuronide [cytosol] + H+ [cytosol]. Glucuronate transport in via proton symport 4-Hydroxy Levamisole Glucuronide, periplasmatic, no gene assigned.
- 4-Hydroxy Levamisole (M1) [cytosol] => 4-Hydroxy Levamisole (M1) [periplasm]. beta-glucuronidase reaction product export 4-Hydroxy Levamisole (M1), periplasmatic, no gene assigned.
- 4-Hydroxy Levamisole (M1) [extracellular space] <=> 4-Hydroxy Levamisole (M1) [periplasm]. 4-Hydroxy Levamisole (M1) diffusion extracellular to periplasm, no gene assigned.
- 4-Hydroxymethamphetamine Glucuronide [extracellular space] <=> 4-Hydroxymethamphetamine Glucuronide [periplasm]. 4-Hydroxymethamphetamine Glucuronide diffusion extracellular to periplasm, no gene assigned.
- 4-Hydroxymethamphetamine Glucuronide [periplasm] + H+ [periplasm] => 4-Hydroxymethamphetamine Glucuronide [cytosol] + H+ [cytosol]. Glucuronate transport in via proton symport 4-Hydroxymethamphetamine Glucuronide, periplasmatic, no gene assigned.
- 4-Hydroxymethamphetamine [cytosol] => 4-Hydroxymethamphetamine [periplasm]. beta-glucuronidase reaction product export 4-Hydroxymethamphetamine, periplasmatic, no gene assigned.
- 4-Hydroxymethamphetamine [extracellular space] <=> 4-Hydroxymethamphetamine [periplasm]. 4-Hydroxymethamphetamine diffusion extracellular to periplasm, no gene assigned.
- 4-Hydroxypropranolol Glucuronide [extracellular space] <=> 4-Hydroxypropranolol Glucuronide [periplasm]. 4-Hydroxypropranolol Glucuronide diffusion extracellular to periplasm, no gene assigned.
- 4-Hydroxypropranolol Glucuronide [periplasm] + H+ [periplasm] => 4-Hydroxypropranolol Glucuronide [cytosol] + H+ [cytosol]. Glucuronate transport in via proton symport 4-Hydroxypropranolol Glucuronide, periplasmatic, no gene assigned.
- 4-Hydroxypropanolol [cytosol] => 4-Hydroxypropanolol [periplasm]. beta-glucuronidase reaction product export 4-Hydroxypropanolol, periplasmatic, no gene assigned.
- 4-Hydroxypropanolol [extracellular space] <=> 4-Hydroxypropanolol [periplasm]. 4-Hydroxypropanolol diffusion extracellular to periplasm, no gene assigned.
- 4-Hydroxy Triazolam Glucuronide [extracellular space] <=> 4-Hydroxy Triazolam Glucuronide [periplasm]. 4-Hydroxy Triazolam Glucuronide diffusion extracellular to periplasm, no gene assigned.
- 4-Hydroxy Triazolam Glucuronide [periplasm] + H+ [periplasm] => 4-Hydroxy Triazolam Glucuronide [cytosol] + H+ [cytosol]. Glucuronate transport in via proton symport 4-Hydroxy Triazolam Glucuronide, periplasmatic, no gene assigned.
- 4-Hydroxytriazolam [cytosol] => 4-Hydroxytriazolam [periplasm]. beta-glucuronidase reaction product export 4-Hydroxytriazolam, periplasmatic, no gene assigned.
- 4-Hydroxytriazolam [extracellular space] <=> 4-Hydroxytriazolam [periplasm]. 4-Hydroxytriazolam diffusion extracellular to periplasm, no gene assigned.
- 4-Hydroxyvoriconazole Glucuronide [extracellular space] <=> 4-Hydroxyvoriconazole Glucuronide [periplasm]. 4-Hydroxyvoriconazole Glucuronide diffusion extracellular to periplasm, no gene assigned.
- 4-Hydroxyvoriconazole Glucuronide [periplasm] + H+ [periplasm] => 4-Hydroxyvoriconazole Glucuronide [cytosol] + H+ [cytosol]. Glucuronate transport in via proton symport 4-Hydroxyvoriconazole Glucuronide, periplasmatic, no gene assigned.
- 4-Hydroxyvoriconazole [cytosol] => 4-Hydroxyvoriconazole [periplasm]. beta-glucuronidase reaction product export 4-Hydroxyvoriconazole, periplasmatic, no gene assigned.
- 4-Hydroxyvoriconazole [extracellular space] <=> 4-Hydroxyvoriconazole [periplasm]. 4-Hydroxyvoriconazole diffusion extracellular to periplasm, no gene assigned.
- 5-Aminosalicylic Acid (Mesalamine) [extracellular space] <=> 5-Aminosalicylic Acid (Mesalamine) [periplasm]. 5-aminosalicylic acid (Mesalamine) diffusion extracellular to periplasm, no gene assigned.
- 5-Aminosalicylic Acid (Mesalamine) [periplasm] <=> 5-Aminosalicylic Acid (Mesalamine) [cytosol]. 5-aminosalicylic acid permease, periplasmatic, no gene assigned.
- 5-Fluorouracil [extracellular space] <=> 5-Fluorouracil [periplasm]. 5-Fluorouracil diffusion extracellular to periplasm, no gene assigned.
- 5-Fluorouracil [periplasm] <=> 5-Fluorouracil [cytosol]. 5-Fluorouracil transport via Faciliated Diffusion, periplasmatic, no gene assigned.
- 5-Methyltetrahydrofolate [extracellular space] <=> 5-Methyltetrahydrofolate [periplasm]. 5-Methyltetrahydrofolate diffusion extracellular to periplasm, no gene assigned.
- 5-hydroxy-fluvastatin-glucuronide [extracellular space] <=> 5-hydroxy-fluvastatin-glucuronide [periplasm]. 5-hydroxy-fluvastatin-glucuronide diffusion extracellular to periplasm, no gene assigned.
- 5-hydroxy-fluvastatin-glucuronide [periplasm] + H+ [periplasm] => 5-hydroxy-fluvastatin-glucuronide [cytosol] + H+ [cytosol]. Glucuronate transport in via proton symport 5-hydroxy-fluvastatin-glucuronide, periplasmatic, no gene assigned.
- 5-hydroxy-fluvastatin [cytosol] => 5-hydroxy-fluvastatin [periplasm]. beta-glucuronidase reaction product export 5-hydroxy-fluvastatin, periplasmatic, no gene assigned.
- 5-hydroxy-fluvastatin [extracellular space] <=> 5-hydroxy-fluvastatin [periplasm]. 5-hydroxy-fluvastatin diffusion extracellular to periplasm, no gene assigned.
- 5-Hydroxy-Sulfapyridine-O-Glucuronide [extracellular space] <=> 5-Hydroxy-Sulfapyridine-O-Glucuronide [periplasm]. 5-Hydroxy-Sulfapyridine-O-Glucuronide diffusion extracellular to periplasm, no gene assigned.
- 5-Hydroxy-Sulfapyridine-O-Glucuronide [periplasm] + H+ [periplasm] => 5-Hydroxy-Sulfapyridine-O-Glucuronide [cytosol] + H+ [cytosol]. Glucuronate transport in via proton symport 5-Hydroxy-Sulfapyridine-O-Glucuronide, periplasmatic, no gene assigned.
- 5-Hydroxy-Sulfapyridine [cytosol] => 5-Hydroxy-Sulfapyridine [periplasm]. beta-glucuronidase reaction product export 5-Hydroxy-Sulfapyridine, periplasmatic, no gene assigned.
- 5-Hydroxy-Sulfapyridine [extracellular space] <=> 5-Hydroxy-Sulfapyridine [periplasm]. 5-Hydroxy-Sulfapyridine diffusion extracellular to periplasm, no gene assigned.
- 6-beta-OH-gliclazide-glucuronide [extracellular space] <=> 6-beta-OH-gliclazide-glucuronide [periplasm]. 6-beta-OH-gliclazide-glucuronide diffusion extracellular to periplasm, no gene assigned.
- 6-beta-OH-gliclazide-glucuronide [periplasm] + H+ [periplasm] => 6-beta-OH-gliclazide-glucuronide [cytosol] + H+ [cytosol]. Glucuronate transport in via proton symport 6-beta-OH-gliclazide-glucuronide, periplasmatic, no gene assigned.
- 6-beta-OH-gliclazide [cytosol] => 6-beta-OH-gliclazide [periplasm]. beta-glucuronidase reaction product export 6-beta-OH-gliclazide, periplasmatic, no gene assigned.
- 6-beta-OH-gliclazide [extracellular space] <=> 6-beta-OH-gliclazide [periplasm]. 6-beta-OH-gliclazide diffusion extracellular to periplasm, no gene assigned.
- 6-hydroxy-fluvastatin-glucuronide [extracellular space] <=> 6-hydroxy-fluvastatin-glucuronide [periplasm]. 6-hydroxy-fluvastatin-glucuronide diffusion extracellular to periplasm, no gene assigned.
- 6-hydroxy-fluvastatin-glucuronide [periplasm] + H+ [periplasm] => 6-hydroxy-fluvastatin-glucuronide [cytosol] + H+ [cytosol]. Glucuronate transport in via proton symport 6-hydroxy-fluvastatin-glucuronide, periplasmatic, no gene assigned.
- 6-hydroxy-fluvastatin [cytosol] => 6-hydroxy-fluvastatin [periplasm]. beta-glucuronidase reaction product export 6-hydroxy-fluvastatin, periplasmatic, no gene assigned.
- 6-hydroxy-fluvastatin [extracellular space] <=> 6-hydroxy-fluvastatin [periplasm]. 6-hydroxy-fluvastatin diffusion extracellular to periplasm, no gene assigned.
- 7-beta-OH-gliclazide-glucuronide [extracellular space] <=> 7-beta-OH-gliclazide-glucuronide [periplasm]. 7-beta-OH-gliclazide-glucuronide diffusion extracellular to periplasm, no gene assigned.
- 7-beta-OH-gliclazide-glucuronide [periplasm] + H+ [periplasm] => 7-beta-OH-gliclazide-glucuronide [cytosol] + H+ [cytosol]. Glucuronate transport in via proton symport (in),7-beta-OH-gliclazide-glucuronide, periplasmatic, no gene assigned.
- 7-beta-OH-gliclazide [cytosol] => 7-beta-OH-gliclazide [periplasm]. beta-glucuronidase reaction product export,7-beta-OH-gliclazide, periplasmatic, no gene assigned.
- 7-beta-OH-gliclazide [extracellular space] <=> 7-beta-OH-gliclazide [periplasm]. 7-beta-OH-gliclazide diffusion extracellular to periplasm, no gene assigned.
- 7-Dehydrochenodeoxycholate [extracellular space] <=> 7-Dehydrochenodeoxycholate [periplasm]. 7-Dehydrochenodeoxycholate diffusion extracellular to periplasm, no gene assigned.
- 3alpha,12alpha-Dihydroxy-7-oxo-5beta-cholanate [extracellular space] <=> 3alpha,12alpha-Dihydroxy-7-oxo-5beta-cholanate [periplasm]. 3alpha,12alpha-Dihydroxy-7-oxo-5beta-cholanate diffusion extracellular to periplasm, no gene assigned.
- 3alpha,12alpha-Dihydroxy-7-oxo-5beta-cholanate [periplasm] + H+ [periplasm] <=> 3alpha,12alpha-Dihydroxy-7-oxo-5beta-cholanate [cytosol] + H+ [cytosol]. Bile acid transport, 7-Dehydrocholate, periplasmatic, no gene assigned.
- 7-hydroxy-Efavirenz Glucuronide [extracellular space] <=> 7-hydroxy-Efavirenz Glucuronide [periplasm]. 7-hydroxy-Efavirenz Glucuronide diffusion extracellular to periplasm, no gene assigned.
- 7-hydroxy-Efavirenz Glucuronide [periplasm] + H+ [periplasm] => 7-hydroxy-Efavirenz Glucuronide [cytosol] + H+ [cytosol]. Glucuronate transport in via proton symport 7-hydroxy-Efavirenz Glucuronide, periplasmatic, no gene assigned.
- 7-hydroxy-Efavirenz [cytosol] => 7-hydroxy-Efavirenz [periplasm]. beta-glucuronidase reaction product export 7-hydroxy-Efavirenz, periplasmatic, no gene assigned.
- 7-hydroxy-Efavirenz [extracellular space] <=> 7-hydroxy-Efavirenz [periplasm]. 7-hydroxy-Efavirenz diffusion extracellular to periplasm, no gene assigned.
- 8,14-Dihydroxyefavirenz Glucuronide [extracellular space] <=> 8,14-Dihydroxyefavirenz Glucuronide [periplasm]. 8,14-Dihydroxyefavirenz Glucuronide diffusion extracellular to periplasm, no gene assigned.
- 8,14-Dihydroxyefavirenz Glucuronide [periplasm] + H+ [periplasm] => 8,14-Dihydroxyefavirenz Glucuronide [cytosol] + H+ [cytosol]. Glucuronate transport in via proton symport 8 14-Dihydroxyefavirenz Glucuronide, periplasmatic, no gene assigned.
- 8,14-Dihydroxyefavirenz [cytosol] => 8,14-Dihydroxyefavirenz [periplasm]. beta-glucuronidase reaction product export 8 14-Dihydroxyefavirenz, periplasmatic, no gene assigned.
- 8,14-Dihydroxyefavirenz [extracellular space] <=> 8,14-Dihydroxyefavirenz [periplasm]. 8,14-Dihydroxyefavirenz diffusion extracellular to periplasm, no gene assigned.
- 8-hydroxy-Efavirenz Glucuronide [extracellular space] <=> 8-hydroxy-Efavirenz Glucuronide [periplasm]. 8-hydroxy-Efavirenz Glucuronide diffusion extracellular to periplasm, no gene assigned.
- 8-hydroxy-Efavirenz Glucuronide [periplasm] + H+ [periplasm] => 8-hydroxy-Efavirenz Glucuronide [cytosol] + H+ [cytosol]. Glucuronate transport in via proton symport 8-hydroxy-Efavirenz Glucuronide, periplasmatic, no gene assigned.
- 8-hydroxy-Efavirenz [cytosol] => 8-hydroxy-Efavirenz [periplasm]. beta-glucuronidase reaction product export 8-hydroxy-Efavirenz, periplasmatic, no gene assigned.
- 8-hydroxy-Efavirenz [extracellular space] <=> 8-hydroxy-Efavirenz [periplasm]. 8-hydroxy-Efavirenz diffusion extracellular to periplasm, no gene assigned.
- N-Acetyl-5-Aminosalicylic Acid [cytosol] <=> N-Acetyl-5-Aminosalicylic Acid [periplasm]. N-Acetyl-5-Aminosalicylic Acid permease, periplasmatic, no gene assigned.
- N-Acetyl-5-Aminosalicylic Acid [extracellular space] <=> N-Acetyl-5-Aminosalicylic Acid [periplasm]. N-Acetyl-5-Aminosalicylic Acid diffusion extracellular to periplasm, no gene assigned.
- Acetoacetate [extracellular space] <=> Acetoacetate [periplasm]. acetoacetate diffusion extracellular to periplasm, no gene assigned.
- Acetoacetate [periplasm] + H+ [periplasm] <=> Acetoacetate [cytosol] + H+ [cytosol]. Acetoacetate Transport via Proton Symport, periplasmatic, no gene assigned.
- Acetaldehyde [extracellular space] <=> Acetaldehyde [periplasm]. acetaldehyde diffusion extracellular to periplasm, no gene assigned.
- Acetaldehyde [periplasm] <=> Acetaldehyde [cytosol]. Acetaldehyde Reversible Transport, periplasmatic, no gene assigned.
- N-acetyl-D-glucosamine [extracellular space] <=> N-acetyl-D-glucosamine [periplasm]. N-acetyl-D-glucosamine diffusion extracellular to periplasm, no gene assigned.
- N-acetyl-D-glucosamine [periplasm] + Phosphoenolpyruvate [cytosol] => N-acetyl-D-glucosamine 6-phosphate(2-) [cytosol] + Pyruvate [cytosol]. N-Acetyl-D-glucosamine transport via PEP:Pyr PTS, periplasmatic, no gene assigned.
- N-Acetylisoniazid [cytosol] <=> N-Acetylisoniazid [periplasm]. N-Acetylisoniazid permease, periplasmatic, no gene assigned.
- N-Acetylisoniazid [extracellular space] <=> N-Acetylisoniazid [periplasm]. N-Acetylisoniazid diffusion extracellular to periplasm, no gene assigned.
- Acetaminophen glucuronide [extracellular space] <=> Acetaminophen glucuronide [periplasm]. Acetaminophen glucuronide diffusion extracellular to periplasm, no gene assigned.
- Acetaminophen glucuronide [periplasm] + H+ [periplasm] => Acetaminophen glucuronide [cytosol] + H+ [cytosol]. Glucuronate transport in via proton symport Acetaminophen glucuronide, periplasmatic, no gene assigned.
- Acetaminophen Glucuronide [extracellular space] <=> Acetaminophen Glucuronide [periplasm]. Acetaminophen Glucuronide diffusion extracellular to periplasm, no gene assigned.
- Acetaminophen Glucuronide [periplasm] + H+ [periplasm] => Acetaminophen Glucuronide [cytosol] + H+ [cytosol]. Glucuronate transport in via proton symport Acetaminophen Glucuronide, periplasmatic, no gene assigned.
- acetaminophen/ paracetamol [cytosol] => acetaminophen/ paracetamol [periplasm]. beta-glucuronidase reaction product export Acetaminophen, periplasmatic, no gene assigned.
- acetaminophen/ paracetamol [extracellular space] <=> acetaminophen/ paracetamol [periplasm]. acetaminophen/ paracetamol diffusion extracellular to periplasm, no gene assigned.
- Acetyl 4-Aminobenzoylglycine Glucuronide [extracellular space] <=> Acetyl 4-Aminobenzoylglycine Glucuronide [periplasm]. Acetyl 4-Aminobenzoylglycine Glucuronide diffusion extracellular to periplasm, no gene assigned.
- Acetyl 4-Aminobenzoylglycine Glucuronide [periplasm] + H+ [periplasm] => Acetyl 4-Aminobenzoylglycine Glucuronide [cytosol] + H+ [cytosol]. Glucuronate transport in via proton symport Acetyl 4-Aminobenzoylglycine Glucuronide, periplasmatic, no gene assigned.
- Acetyl 4-Aminobenzoylglycine [cytosol] => Acetyl 4-Aminobenzoylglycine [periplasm]. beta-glucuronidase reaction product export Acetyl 4-Aminobenzoylglycine, periplasmatic, no gene assigned.
- Acetyl 4-Aminobenzoylglycine [extracellular space] <=> Acetyl 4-Aminobenzoylglycine [periplasm]. Acetyl 4-Aminobenzoylglycine diffusion extracellular to periplasm, no gene assigned.
- Acetate [extracellular space] <=> Acetate [periplasm]. acetate diffusion extracellular to periplasm, no gene assigned.
- Acetate [periplasm] <=> Acetate [cytosol]. acetate transporter, periplasmatic, no gene assigned.
- Adenosine [extracellular space] <=> Adenosine [periplasm]. Adenosine diffusion extracellular to periplasm, no gene assigned.
- Adenosine [periplasm] + H+ [periplasm] <=> Adenosine [cytosol] + H+ [cytosol]. Adenosine Transport Cnt3, periplasmatic, no gene assigned.
- Adenosylcobalamin [extracellular space] <=> Adenosylcobalamin [periplasm]. Adenosylcobalamin diffusion extracellular to periplasm, no gene assigned.
- Adenosylcobalamin [periplasm] + ATP [cytosol] + H2O [cytosol] => Adenosylcobalamin [cytosol] + ADP [cytosol] + H+ [cytosol] + phosphate [cytosol]. Adenosylcobalamin transport via ABC system, periplasmatic, no gene assigned.
- Adenosylcobalamin [cytosol] => Adenosylcobalamin [periplasm]. Release of B12 by SIMPle Diffusion, periplasmatic, no gene assigned.
- 2-Oxoglutarate [extracellular space] <=> 2-Oxoglutarate [periplasm]. 2-Oxoglutarate diffusion extracellular to periplasm, no gene assigned.

Subsystem: Transport, periplasmatic